AGORA2 Yersinia enterocolitica subsp palearctica 556 8265: Arginine and proline metabolism
Organism: Yersinia enterocolitica subsp palearctica 556 8265
46 reactions and 77 genes.

- 1-Pyrroline-4-hydroxy-2-carboxylate + H2O + H+ <=> 2,5-Dioxopentanoate + Ammonium in the cytosol. 1-Pyrroline-4-hydroxy-2-carboxylate aminohydrolase (decyclizing) (EC 3.5.4.22), encoded by YEPF_RS18375.
- 5-Deoxyadenosine + H2O => 5-deoxyribose + Adenine in the cytosol. 5-deoxyadenosine nuclosidase, no gene assigned.
- N(2)-acetyl-L-ornithine + Carbamoyl phosphate => N-Acetyl-L-citrulline + phosphate in the cytosol. N-acetylornithine carbamoyltransferase (EC 2.1.3.9), encoded by WP_005157073.1 or YEPF_RS04385.
- trans-Aconitate + S-Adenosyl-L-methionine => E-3-carboxy-2-pentenedioate 6-methyl ester + S-Adenosyl-L-homocysteine in the cytosol. Trans-aconitate methyltransferase (EC 2.1.1.144), encoded by YEPF_RS16805 or WP_005179627.1.
- S-Adenosyl-L-methionine + [Myeline basic protein] L-arginine <=> S-Adenosyl-L-homocysteine + H+ + [Myeline basic protein] N(omega)-methyl-L-arginine in the cytosol. S-Adenosyl-L-methionine:[myelin-basic-protein]-arginine N-omega methyltransferase, encoded by WP_005165459.1.
- N(2)-acetyl-L-ornithine + 2-Oxoglutarate <=> 2-acetamido-5-oxopentanoate + L-glutamate in the cytosol. acetylornithine transaminase (EC 2.6.1.11), encoded by 940287.3.955_7.peg.
- ATP + L-glutamate => ADP + L-Glutamate 5-phosphate in the cytosol. glutamate 5-kinase (EC 2.7.2.11), encoded by 940287.3.3427.peg.
- L-Glutamate 5-phosphate + H+ + NADPH <=> L-Glutamate 5-semialdehyde + NADP+ + phosphate in the cytosol. Glutamate-5-semialdehyde dehydrogenase, reversible (EC 1.2.1.41), encoded by 940287.3.3426.peg.
- N(2)-acetyl-L-ornithine + L-glutamate <=> N-acetyl-L-glutamate(2-) + Ornithine in the cytosol. ornithine transacetylase (EC 2.3.1.35), encoded by 940287.3.954_17.peg.
- N-acetyl-L-glutamate(2-) + ATP => N-acetyl-L-gamma-glutamyl phosphate(3-) + ADP in the cytosol. acetylglutamate kinase (EC 2.7.2.8), encoded by (WP_032899950.1 or YEPF_RS01230) or (YEPF_RS01230 or WP_032899950.1).
- 4-Aminobutanoate + L-arginine <=> 4-Guanidinobutanoate + Ornithine in the cytosol. L-Arginine:glycine amidinotransferase, encoded by YEPF_RS10890 or WP_005157047.1 or YEPF_RS07705.
- 4-Guanidinobutanoate + H2O <=> 4-Aminobutanoate + Urea in the cytosol. 4-Guanidinobutanoate amidinohydrolase, encoded by YEPF_RS05735 or WP_038893132.1.
- H2O + 2 H+ + Urea => CO2 + 2 Ammonium in the cytosol. urease (EC 3.5.1.5), encoded by (YEPF_RS19090 and YEPF_RS19085 and YEPF_RS19095) or ((YEPF_RS19105 or WP_005164256.1) and (YEPF_RS19115 or WP_005164252.1) and (YEPF_RS19110 or WP_004390399.1) and (WP_005164257.1 or YEPF_RS19100)) or (YEPF_RS04315 or WP_005157118.1).
- Ornithine => Ammonium + L-proline in the cytosol. ornithine cyclodeaminase (EC 4.3.1.12), encoded by 940287.3.70.peg.
- NADP+ + L-proline <=> 1-Pyrroline-5-carboxylate + 2 H+ + NADPH in the cytosol. L-ProlineNADP+ 5-oxidoreductase (EC 1.5.1.2), encoded by YEPF_RS04295 or WP_005157129.1.
- NAD+ + L-proline => 1-Pyrroline-5-carboxylate + 2 H+ + NADH in the cytosol. L-ProlineNAD+ 5-Oxidoreductase (EC 1.5.1.2, 1.5.99.8), encoded by WP_005157129.1 or YEPF_RS04295.
- FAD + L-proline => 1-Pyrroline-5-carboxylate + FADH2 + H+ in the cytosol. Proline Dehydrogenase (EC 1.5.-.-, 1.5.99.8), encoded by YEPF_RS15015.
- S-Adenosyl-L-methionine + H+ => S-Adenosylmethioninamine + CO2 in the cytosol. Adenosylmethionine Decarboxylase (EC 4.1.1.50), encoded by YEPF_RS08205.
- Allophanate + H2O + 3 H+ => 2 CO2 + 2 Ammonium in the cytosol. allophanate hydrolase (EC 3.5.1.54), encoded by unknown gene and YEPF_RS17385.
- 4-Guanidinobutanamide + H2O => 4-Guanidinobutanoate + Ammonium in the cytosol. amidase (EC 3.5.1.4), encoded by YEPF_RS18740 or YEPF_RS04750.
- H2O + 2-Phenylacetamide => Ammonium + phenylacetate in the cytosol. amidase (EC 3.5.1.4), encoded by YEPF_RS18740 or YEPF_RS04750.
- Acetamide + H2O => Acetate + Ammonium in the cytosol. amidase (EC 3.5.1.4), encoded by YEPF_RS04750 or YEPF_RS18740.
- Acrylamide + H2O => acrylate + Ammonium in the cytosol. amidase (EC 3.5.1.4), encoded by YEPF_RS04750 or YEPF_RS18740.
- L-arginine + H2O => L-citrulline + Ammonium in the cytosol. Arginine deiminase (EC 3.5.3.6), encoded by (YEPF_RS07370 or WP_005159142.1) or (WP_005159142.1 or YEPF_RS07370).
- L-arginine + H+ => agmatinium(2+) + CO2 in the cytosol. arginine decarboxylase (EC 4.1.1.19), encoded by YEPF_RS04370 or WP_005157082.1.
- agmatinium(2+) + H2O => N-Carbamoylputrescine + Ammonium in the cytosol. Agmantine deiminase (EC 3.5.3.12), encoded by YEPF_RS04310 or WP_005157121.1.
- L-arginine <=> D-arginine in the cytosol. Arginine racemase, encoded by YEPF_RS13035 or YEPF_RS02005.
- L-arginine + Succinyl-CoA => CoA + H+ + N2-Succinyl-L-arginine in the cytosol. Arginine succinyltransferase (EC 2.3.1.109), encoded by YEPF_RS15605 or WP_005161241.1.
- 2 H2O + 2 H+ + N2-Succinyl-L-arginine => CO2 + 2 Ammonium + N2-Succinyl-L-ornithine in the cytosol. Succinylarginine dihydrolase (EC 2.6.1.69), encoded by (YEPF_RS15615 or WP_005161237.1) or (WP_005159142.1 or YEPF_RS07370).
- 2-Oxoglutarate + N2-Succinyl-L-ornithine => L-glutamate + N2-Succinyl-L-glutamate 5-semialdehyde in the cytosol. Succinylornithine transaminase (EC 2.6.1.81), encoded by YEPF_RS15600.
- H2O + NAD+ + N2-Succinyl-L-glutamate 5-semialdehyde => 2 H+ + NADH + N2-Succinyl-L-glutamate in the cytosol. Succinylglutamic semialdehyde dehydrogenase (EC 1.2.1.71), encoded by YEPF_RS15610.
- H2O + N2-Succinyl-L-glutamate => L-glutamate + Succinate in the cytosol. Succinylglutamate desuccinylase (EC 3.5.1.96), encoded by (YEPF_RS15620 or WP_005161236.1) or (YEPF_RS15620 or WP_005161236.1).
- creatinine + H2O + H+ <=> N-Methylhydantoin + Ammonium in the cytosol. Creatinine iminohydrolase, encoded by WP_005162354.1 or (YEPF_RS11715 or WP_005165846.1).
- 2-Oxoglutarate + erythro-4-hydroxy-L-glutamate(1-) => 4-hydroxy-2-oxoglutarate(2-) + L-glutamate in the cytosol. L-Erythro-4-Hydroxyglutamate:2-Oxoglutarate Aminotransferase (EC 2.6.1.1), encoded by YEPF_RS13165 or YEPF_RS20090 or YEPF_RS14365 or YEPF_RS18975 or YEPF_RS04090.
- 4-hydroxy-2-oxoglutarate(2-) <=> glyoxylate + Pyruvate in the cytosol. 2-dehydro-3-deoxy-phosphogluconate aldolase (EC 4.1.2.14), encoded by (YEPF_RS12220 and YEPF_RS12220) or YEPF_RS12220.
- gamma-glutamyl-gamma-butyraldehyde + H2O + NADP+ <=> gamma-glutamyl-gamma aminobutyric acid + 2 H+ + NADPH in the cytosol. gamma-glutamyl-gamma aminobutyric acid dehydrogenase (EC 1.2.1.-), encoded by WP_005158505.1 or WP_005178403.1 or YEPF_RS05450.
- gamma-glutamyl-gamma-butyraldehyde + H2O + NAD+ <=> gamma-glutamyl-gamma aminobutyric acid + 2 H+ + NADH in the cytosol. Gamma-glutamyl-gamma aminobutyric acid dehydrogenase, NAD (EC 1.2.1.-), encoded by YEPF_RS05450 or WP_005158505.1 or WP_005178403.1.
- 5-Methylthioadenosine + H2O => 5-Methylthio-D-ribose + Adenine in the cytosol. methylthioadenosine nucleosidase (EC 3.2.2.16), encoded by YEPF_RS08350 and YEPF_RS08350.
- 5-Methylthio-D-ribose + ATP => 5-Methylthio-5-deoxy-D-ribose 1-phosphate + ADP + H+ in the cytosol. 5-methylthioribose kinase (EC 2.7.1.100), encoded by YEPF_RS18710 or WP_005164969.1.
- 5-Methylthio-5-deoxy-D-ribose 1-phosphate <=> 5-Methylthio-5-deoxy-D-ribulose 1-phosphate in the cytosol. 5-Methylthioribose-1-Phosphate Isomerase (EC 5.3.1.23), encoded by YEPF_RS18715.
- 5-Methylthio-5-deoxy-D-ribulose 1-phosphate => 2,3-diketo-5-methylthio-1-phosphopentane + H2O in the cytosol. 5-Methylthio-5-Deoxy-D-Ribulose 1-Phosphate Dehydratase (EC 4.2.1.109), encoded by WP_005164977.1 or YEPF_RS18730.
- trans-4-hydroxy-L-proline + FAD <=> L-1-Pyrroline-3-hydroxy-5-carboxylate + FADH2 + H+ in the cytosol. Proline dehydrogenase (trans-4-Hydroxy-L-proline) (EC 1.5.99.8), encoded by YEPF_RS15015.
- Putrescine + Spermidine <=> trimethylenediaminium + Homospermidine in the cytosol. Spermidine:putrescine 4-aminobutyltransferase, encoded by (YEPF_RS01200 or WP_005181034.1) or WP_005158093.1.
- 2 Putrescine <=> Homospermidine + Ammonium in the cytosol. Putrescine:putrescine 4-aminobutyltransferase (ammonia-forming), encoded by WP_005181034.1 or YEPF_RS01200.
- Acetyl-CoA + Spermidine => N(1)-acetylspermidinium(2+) + CoA + H+ in the cytosol. Spermidine acetyltransferase (EC 2.3.1.57), encoded by WP_005162143.1 or YEPF_RS19810.
- Acetyl-CoA + Spermidine => CoA + H+ + N(8)-acetylspermidinium(2+) in the cytosol. Spermidine acetyltransferase (N8) (EC 2.3.1.57, 2.6.1.29), encoded by YEPF_RS19810 or WP_005162143.1.

Genes: YEPF_RS18375, YEPF_RS05735, WP_038893132.1, WP_032899950.1, YEPF_RS01230, WP_005157073.1, YEPF_RS04385, YEPF_RS16805, WP_005179627.1, 940287.3.955_7.peg, YEPF_RS08205, YEPF_RS04310, WP_005157121.1, YEPF_RS17385, YEPF_RS18740, YEPF_RS04750, YEPF_RS10890, WP_005157047.1, YEPF_RS07705, YEPF_RS07370, WP_005159142.1, YEPF_RS04370, WP_005157082.1, YEPF_RS13035, YEPF_RS02005, YEPF_RS15605, WP_005161241.1, WP_005162354.1, YEPF_RS11715, WP_005165846.1, YEPF_RS12220, YEPF_RS13165, YEPF_RS20090, YEPF_RS14365, YEPF_RS18975, YEPF_RS04090, 940287.3.3426.peg, WP_005158505.1, WP_005178403.1, YEPF_RS05450, 940287.3.3427.peg, WP_005165459.1, WP_005164977.1, YEPF_RS18730, YEPF_RS08350, YEPF_RS18715, YEPF_RS18710, WP_005164969.1, 940287.3.70.peg, 940287.3.954_17.peg, YEPF_RS04295, WP_005157129.1, YEPF_RS15015, YEPF_RS01200, WP_005181034.1, WP_005158093.1, YEPF_RS15615, WP_005161237.1, YEPF_RS15620, WP_005161236.1, YEPF_RS15610, YEPF_RS15600, WP_005162143.1, YEPF_RS19810, YEPF_RS19090, YEPF_RS19085, YEPF_RS19095, YEPF_RS19105, WP_005164256.1, YEPF_RS19115, WP_005164252.1, YEPF_RS19110, WP_004390399.1, WP_005164257.1, YEPF_RS19100, YEPF_RS04315, WP_005157118.1